Porphyrin metabolism in an organism or community that the file does not name
Subsystem of model_project_jg_please_work (BioSystemsUM/biomeneco), a genome-scale metabolic model of an organism or community that the file does not name. It holds 45 reactions and 42 genes.

1. Cobalt-precorrin 8 => Cobyrinate, EC 5.4.99.60
   Cobalt-precorrin 8 => Cobyrinate  (inlasmic)
   Genes: WP_010873019.1 or WP_010873930.1

2. Cobyrinate + 2 L-Glutamine + 2 ATP + 2 H2O => Cob(II)yrinate a,c diamide + 2 L-Glutamate + 2 ADP + 2 Orthophosphate, EC 6.3.5.11
   2 L-Glutamine + 2 ATP + Cobyrinate + 2 H2O => 2 ADP + 2 Orthophosphate + 2 L-Glutamate + H+ + Cob(II)yrinate a,c diamide  (inlasmic)
   Genes: WP_010871650.1

3. tRNA(Glu) + L-Glutamate + ATP => L-Glutamyl-tRNA(Glu) + Diphosphate + AMP, EC 6.1.1.17, 6.1.1.24
   ATP + tRNA(Glu) + L-Glutamate => Diphosphate + L-Glutamyl-tRNA(Glu) + AMP  (inlasmic)
   Genes: WP_010873656.1

4. L-Glutamyl-tRNA(Glu) + NADPH + H+ => (S)-4-Amino-5-oxopentanoate + tRNA(Glu) + NADP+, EC 1.2.1.70
   NADPH + L-Glutamyl-tRNA(Glu) + H+ => NADP+ + (S)-4-Amino-5-oxopentanoate + tRNA(Glu)  (inlasmic)
   Genes: WP_010872368.1

5. 5-Aminolevulinate <=> (S)-4-Amino-5-oxopentanoate, EC 5.4.3.8
   5-Aminolevulinate <=> (S)-4-Amino-5-oxopentanoate  (inlasmic)
   Genes: WP_010873413.1

6. 2 ATP + 2 Cob(II)yrinate a,c diamide + [Reduced NADPH---hemoprotein reductase] <=> 2 Triphosphate + 2 Adenosyl cobyrinate a,c diamide + [Oxidized NADPH---hemoprotein reductase], EC 2.5.1.17
   2 ATP + 2 Cob(II)yrinate a,c diamide + [Reduced NADPH---hemoprotein reductase] <=> [Oxidized NADPH---hemoprotein reductase] + 2 Triphosphate + 2 Adenosyl cobyrinate a,c diamide + H+  (inlasmic)
   Genes: WP_010872563.1

7. ATP + Cobinamide => Triphosphate + Adenosyl cobinamide, EC 2.5.1.17
   ATP + Cobinamide + H+ => Triphosphate + Adenosyl cobinamide  (inlasmic)
   Genes: WP_010872563.1

8. Adenosyl cobinamide + ATP => Adenosyl cobinamide phosphate + ADP, EC 2.7.1.156
   ATP + Adenosyl cobinamide + H+ => Adenosyl cobinamide phosphate + ADP  (inlasmic)
   Genes: WP_010873440.1

9. Adenosyl cobinamide phosphate + GTP => Adenosine-GDP-cobinamide + Diphosphate, EC 2.7.7.62
   Adenosyl cobinamide phosphate + GTP => Adenosine-GDP-cobinamide + Diphosphate + H+  (inlasmic)
   Genes: WP_010873440.1

10. Adenosyl cobinamide + GTP => Adenosyl cobinamide phosphate + GDP, EC 2.7.1.156
   GTP + Adenosyl cobinamide + H+ => Adenosyl cobinamide phosphate + GDP  (inlasmic)
   Genes: WP_010873440.1

11. 2 S-Adenosyl-L-methionine + Uroporphyrinogen III => 2 S-Adenosyl-L-homocysteine + Precorrin 2, EC 2.1.1.107
   2 S-Adenosyl-L-methionine + Uroporphyrinogen III => 2 S-Adenosyl-L-homocysteine + Precorrin 2 + H+  (inlasmic)
   Genes: WP_010873621.1 or WP_010873292.1

12. Chlorophyllide b + Phytyl diphosphate => Chlorophyll b + Diphosphate, EC 2.5.1.62
   Chlorophyllide b + Phytyl diphosphate + H+ => Diphosphate + Chlorophyll b  (inlasmic)
   Genes: WP_010873507.1

13. ATP + Cob(I)alamin => Triphosphate + Cobamide coenzyme, EC 2.5.1.17, 2.5.1.154
   ATP + Cob(I)alamin => Cobamide coenzyme + Triphosphate  (inlasmic)
   Genes: WP_010872563.1

14. Cobamide coenzyme + GMP => Adenosine-GDP-cobinamide + alpha-Ribazole, EC 2.7.8.26
   Cobamide coenzyme + GMP + H+ => Adenosine-GDP-cobinamide + alpha-Ribazole  (inlasmic)
   Genes: WP_010873582.1

15. Precorrin 6Y + NADP+ => Precorrin 6X + NADPH + H+, EC 1.3.1.54
   Precorrin 6Y + NADP+ => Precorrin 6X + NADPH + H+  (inlasmic)
   Genes: WP_010871348.1

16. L-Threonine O-3-phosphate => D-1-Aminopropan-2-ol O-phosphate + CO2, EC 4.1.1.81
   L-Threonine O-3-phosphate => CO2 + D-1-Aminopropan-2-ol O-phosphate  (inlasmic)
   Genes: WP_010872087.1

17. 2 S-Adenosyl-L-methionine + Precorrin 6Y => 2 S-Adenosyl-L-homocysteine + Precorrin 8X + CO2, EC 2.1.1.132
   Precorrin 6Y + 2 S-Adenosyl-L-methionine => Precorrin 8X + CO2 + 2 S-Adenosyl-L-homocysteine + H+  (inlasmic)
   Genes: WP_010873869.1

18. Precorrin 8X => Hydrogenobyrinate, EC 5.4.99.61
   Precorrin 8X => Hydrogenobyrinate  (inlasmic)
   Genes: WP_010873930.1

19. Heme + H2O + trans,trans-Farnesyl diphosphate => Heme O + Diphosphate, EC 2.5.1.141
   Heme + trans,trans-Farnesyl diphosphate + H2O => Diphosphate + Heme O  (inlasmic)
   Genes: WP_010872804.1

20. Sirohydrochlorin + Cobalt ion => Cobalt-sirohydrochlorin + 2 H+, EC 4.99.1.3
   Cobalt ion + Sirohydrochlorin => Cobalt-sirohydrochlorin + 2 H+  (inlasmic)
   Genes: WP_020862261.1 or WP_010874018.1

21. 4 H+ + Uroporphyrinogen III => 4 CO2 + Coproporphyrinogen III, EC 4.1.1.37
   Uroporphyrinogen III + 4 H+ => Coproporphyrinogen III + 4 CO2  (inlasmic)
   Genes: WP_010874048.1

22. Oxygen + 2 H+ + Coproporphyrinogen III => 2 H2O + 2 CO2 + Protoporphyrinogen IX, EC 1.3.3.3
   Oxygen + Coproporphyrinogen III + 2 H+ => 2 CO2 + 2 H2O + Protoporphyrinogen IX  (inlasmic)
   Genes: WP_010871493.1

23. Coproporphyrinogen III + 2 S-Adenosyl-L-methionine => Protoporphyrinogen IX + 2 CO2 + 2 L-Methionine + 2 5'-Deoxyadenosine, EC 1.3.98.3
   Coproporphyrinogen III + 2 S-Adenosyl-L-methionine => 2 L-Methionine + 2 5'-Deoxyadenosine + 2 CO2 + Protoporphyrinogen IX  (inlasmic)
   Genes: WP_010872841.1

24. Chlorophyllide + Phytyl diphosphate => Chlorophyll a + Diphosphate, EC 2.5.1.62
   Chlorophyllide + Phytyl diphosphate + H+ => Chlorophyll a + Diphosphate  (inlasmic)
   Genes: WP_010873507.1

25. ATP + Protoporphyrin + Magnesium cation + H2O => ADP + Orthophosphate + Magnesium protoporphyrin + 2 H+, EC 6.6.1.1
   Protoporphyrin + ATP + Magnesium cation + H2O => Magnesium protoporphyrin + ADP + Orthophosphate + 2 H+  (inlasmic)
   Genes: WP_010871795.1 or WP_010871668.1 or WP_010871417.1

26. S-Adenosyl-L-methionine + Magnesium protoporphyrin => S-Adenosyl-L-homocysteine + Magnesium protoporphyrin monomethyl ester, EC 2.1.1.11
   Magnesium protoporphyrin + S-Adenosyl-L-methionine + H+ => Magnesium protoporphyrin monomethyl ester + S-Adenosyl-L-homocysteine  (inlasmic)
   Genes: WP_010874036.1

27. Magnesium protoporphyrin monomethyl ester + S-Adenosyl-L-methionine + H2O => 13(1)-Hydroxy-magnesium-protoporphyrin IX 13-monomethyl ester + 5'-Deoxyadenosine + L-Methionine, EC 1.21.98.3
   Magnesium protoporphyrin monomethyl ester + S-Adenosyl-L-methionine + H2O => 5'-Deoxyadenosine + L-Methionine + 13(1)-Hydroxy-magnesium-protoporphyrin IX 13-monomethyl ester + H+  (inlasmic)
   Genes: WP_010873684.1

28. 13(1)-Hydroxy-magnesium-protoporphyrin IX 13-monomethyl ester + NADPH + H+ + Oxygen => 13(1)-Oxo-magnesium-protoporphyrin IX 13-monomethyl ester + NADP+ + 2 H2O, EC 1.14.13.81
   NADPH + Oxygen + 13(1)-Hydroxy-magnesium-protoporphyrin IX 13-monomethyl ester + H+ => NADP+ + 13(1)-Oxo-magnesium-protoporphyrin IX 13-monomethyl ester + 2 H2O  (inlasmic)
   Genes: WP_010872843.1 or WP_010871211.1

29. 13(1)-Oxo-magnesium-protoporphyrin IX 13-monomethyl ester + NADPH + H+ + Oxygen => Divinylprotochlorophyllide + NADP+ + 2 H2O, EC 1.14.13.81
   NADPH + Oxygen + 13(1)-Oxo-magnesium-protoporphyrin IX 13-monomethyl ester + H+ => NADP+ + Divinylprotochlorophyllide + 2 H2O  (inlasmic)
   Genes: WP_010871211.1 or WP_010872843.1

30. 13(1)-Oxo-magnesium-protoporphyrin IX 13-monomethyl ester + S-Adenosyl-L-methionine => Divinylprotochlorophyllide + 5'-Deoxyadenosine + L-Methionine, EC 1.21.98.3
   S-Adenosyl-L-methionine + 13(1)-Oxo-magnesium-protoporphyrin IX 13-monomethyl ester => 5'-Deoxyadenosine + L-Methionine + Divinylprotochlorophyllide + H+  (inlasmic)
   Genes: WP_010873684.1

31. 13(1)-Hydroxy-magnesium-protoporphyrin IX 13-monomethyl ester + S-Adenosyl-L-methionine => 13(1)-Oxo-magnesium-protoporphyrin IX 13-monomethyl ester + 5'-Deoxyadenosine + L-Methionine, EC 1.21.98.3
   13(1)-Hydroxy-magnesium-protoporphyrin IX 13-monomethyl ester + S-Adenosyl-L-methionine => 5'-Deoxyadenosine + L-Methionine + 13(1)-Oxo-magnesium-protoporphyrin IX 13-monomethyl ester + H+  (inlasmic)
   Genes: WP_010873684.1

32. Magnesium protoporphyrin monomethyl ester + NADPH + H+ + Oxygen => 13(1)-Hydroxy-magnesium-protoporphyrin IX 13-monomethyl ester + NADP+ + H2O, EC 1.14.13.81
   NADPH + Oxygen + Magnesium protoporphyrin monomethyl ester + H+ => NADP+ + 13(1)-Hydroxy-magnesium-protoporphyrin IX 13-monomethyl ester + H2O  (inlasmic)
   Genes: WP_010871211.1 or WP_010872843.1

33. 2 5-Aminolevulinate => Porphobilinogen + 2 H2O, EC 4.2.1.24
   2 5-Aminolevulinate => 2 H2O + H+ + Porphobilinogen  (inlasmic)
   Genes: WP_010872691.1

34. 4 Porphobilinogen + H2O => Hydroxymethylbilane + 4 Ammonia, EC 2.5.1.61
   H2O + 4 Porphobilinogen => 4 Ammonia + Hydroxymethylbilane  (inlasmic)
   Genes: WP_010872335.1

35. Hydroxymethylbilane => Uroporphyrinogen I + H2O
   Hydroxymethylbilane => Uroporphyrinogen I + H2O  (inlasmic)

36. Uroporphyrinogen I => Coproporphyrinogen I + 4 CO2, EC 4.1.1.37
   Uroporphyrinogen I + H+ => 4 CO2 + Coproporphyrinogen I  (inlasmic)
   Genes: WP_010874048.1

37. 3 Oxygen + Heme + 3 H+ + 3 [Reduced NADPH---hemoprotein reductase] => 3 H2O + CO + Fe2+ + Biliverdin + 3 [Oxidized NADPH---hemoprotein reductase], EC 1.14.14.18
   3 Oxygen + Heme + 3 H+ + 3 [Reduced NADPH---hemoprotein reductase] => CO + 3 [Oxidized NADPH---hemoprotein reductase] + Fe2+ + Biliverdin + 3 H2O  (inlasmic)
   Genes: WP_010871494.1 or WP_010872842.1

38. Biliverdin + 4 Reduced ferredoxin => (3Z)-Phycocyanobilin + 4 Oxidized ferredoxin, EC 1.3.7.5
   4 Reduced ferredoxin + Biliverdin + H+ => (3Z)-Phycocyanobilin + 4 Oxidized ferredoxin  (inlasmic)
   Genes: WP_010873881.1

39. Chlorophyllide + Oxidized ferredoxin + 2 ADP + 2 Orthophosphate => Protochlorophyllide + Reduced ferredoxin + 2 ATP + 2 H2O, EC 1.3.7.7
   2 ADP + Chlorophyllide + Oxidized ferredoxin + 2 Orthophosphate => Reduced ferredoxin + Protochlorophyllide + 2 ATP + 2 H2O + H+  (inlasmic)
   Genes: WP_010874227.1 or WP_010873342.1 or WP_041426077.1

40. 7(1)-Hydroxychlorophyll a + 2 Reduced ferredoxin + 2 H+ => Chlorophyll a + 2 Oxidized ferredoxin + H2O, EC 1.17.7.2
   7(1)-Hydroxychlorophyll a + 2 Reduced ferredoxin + 2 H+ => Chlorophyll a + 2 Oxidized ferredoxin + H2O  (inlasmic)
   Genes: WP_010873198.1

41. Oxygen + 4 Fe2+ + 4 H+ <=> 4 Fe3+ + 2 H2O, EC 1.16.3.1
   Oxygen + 4 Fe2+ + 4 H+ <=> 4 Fe3+ + 2 H2O  (inlasmic)
   Genes: WP_010871980.1 or WP_010874119.1 or WP_014407079.1

42. Hydrogenobyrinate a,c diamide + Cobalt ion + ATP + H2O => Cob(II)yrinate a,c diamide + Orthophosphate + ADP + H+, EC 6.6.1.2
   Cobalt ion + ATP + H2O + Hydrogenobyrinate a,c diamide => ADP + Orthophosphate + H+ + Cob(II)yrinate a,c diamide  (inlasmic)
   Genes: WP_010872023.1

43. Divinyl chlorophyllide a + NADP+ => Divinylprotochlorophyllide + NADPH + H+, EC 1.3.1.33
   NADP+ + Divinyl chlorophyllide a => NADPH + Divinylprotochlorophyllide + H+  (inlasmic)
   Genes: WP_010873808.1

44. Cob(I)yrinate a,c diamide + ATP => Adenosyl cobyrinate a,c diamide + Triphosphate, EC 2.5.1.17
   ATP + H+ + Cob(I)yrinate a,c diamide => Adenosyl cobyrinate a,c diamide + Triphosphate  (inlasmic)
   Genes: WP_010872563.1

45. Chlorophyllide + NADP+ => Protochlorophyllide + NADPH + H+, EC 1.3.1.33
   NADP+ + Chlorophyllide => NADPH + Protochlorophyllide + H+  (inlasmic)
   Genes: WP_010873808.1